AGORA2 Klebsiella pneumoniae UHKPC04: Nitrogen metabolism
Organism: Klebsiella pneumoniae UHKPC04
5 reactions and 4 genes.
Reactions are grouped by the subsystem they have in other AGORA2 strains.

1. NADH:hydroxylamine oxidoreductase
   H2O + NAD+ + Ammonium <=> 2 H+ + Hydroxylamine + NADH  (cytoplasm)
   Genes: WP_002896412.1 or HK33_RS02650

2. nitric oxide dioxygenase, EC 1.14.12.17
   NADH + 2 Nitric oxide + 2 O2 => H+ + NAD+ + 2 Nitrate  (cytoplasm)
   Genes: 1284823.3.2536_88.peg

3. nitrate reductase NADH, EC 1.7.1.1
   H+ + NADH + Nitrate => H2O + NAD+ + Nitrite  (cytoplasm)
   Genes: 1284823.3.791_34.peg

4. nitrate reductase NADPH, EC 1.7.1.3
   H+ + NADPH + Nitrate => H2O + NADP+ + Nitrite  (cytoplasm)
   Genes: 1284823.3.791_34.peg

5. nitric oxide dioxygenase, EC 1.14.12.17
   NADPH + 2 Nitric oxide + 2 O2 => H+ + NADP+ + 2 Nitrate  (cytoplasm)
   Genes: 1284823.3.2536_88.peg